Cardiolipin Biosynthesis CL(8:0/11:0/12:0/i-12:0) (SMP0304387)

Organism: Mus musculus
Category: Metabolite Pathway / Metabolic

Description
Cardiolipin (CL) is an important component of the inner mitochondrial membrane where it constitutes about 20% of the total lipid composition. It is essential for the optimal function of numerous enzymes that are involved in mitochondrial energy metabolism (Wikipedia). Cardiolipin biosynthesis occurs mainly in the mitochondria, but there also exists an alternative synthesis route for CDP-diacylglycerol that takes place in the endoplasmic reticulum. This second route may supplement this pathway. All membrane-localized enzymes are coloured dark green in the image. First, dihydroxyacetone phosphate (or glycerone phosphate) from glycolysis is used by the cytosolic enzyme glycerol-3-phosphate dehydrogenase [NAD(+)] to synthesize sn-glycerol 3-phosphate. Second, the mitochondrial outer membrane enzyme glycerol-3-phosphate acyltransferase esterifies an acyl-group to the sn-1 position of sn-glycerol 3-phosphate to form 1-acyl-sn-glycerol 3-phosphate (lysophosphatidic acid or LPA). Third, the enzyme 1-acyl-sn-glycerol-3-phosphate acyltransferase converts LPA into phosphatidic acid (PA or 1,2-diacyl-sn-glycerol 3-phosphate) by esterifying an acyl-group to the sn-2 position of the glycerol backbone. PA is then transferred to the inner mitochondrial membrane to continue cardiolipin synthesis. Fourth, magnesium-dependent phosphatidate cytidylyltransferase catalyzes the conversion of PA into CDP-diacylglycerol. Fifth, CDP-diacylglycerol--glycerol-3-phosphate 3-phosphatidyltransferase synthesizes phosphatidylglycerophosphate (PGP). Sixth, phosphatidylglycerophosphatase and protein-tyrosine phosphatase dephosphorylates PGP to form phosphatidylglycerol (PG). Last, cardiolipin synthase catalyzes the synthesis of cardiolipin by transferring a phosphatidyl group from a second CDP-diacylglycerol to PG. It requires a divalent metal cation cofactor.

Proteins
Glycerol-3-phosphate dehydrogenase [NAD(+)], cytoplasmic (Gpd1, P13707); Glycerol-3-phosphate dehydrogenase [NAD(+)], cytoplasmic (Gpd1, Q5DTS5); 1-Acyl-sn-glycerol-3-phosphate acyltransferase epsilon (Agpat5, Q9D1E8); 1-acyl-sn-glycerol-3-phosphate acyltransferase epsilon (Agpat5, Q8CGN6); Phosphatidate cytidylyltransferase 2 (Cds2, Q99L43); Phosphatidate cytidylyltransferase 2 (Cds2, Q6NSU1); CDP-diacylglycerol--glycerol-3-phosphate 3-phosphatidyltransferase, mitochondrial (Pgs1, Q8BHF7); CDP-diacylglycerol--glycerol-3-phosphate 3-phosphatidyltransferase, mitochondrial (Pgs1, Q8R4R7); Phosphatidylglycerophosphatase and protein-tyrosine phosphatase 1 (Ptpmt1, Q66GT5); Phosphatidylglycerophosphatase and protein-tyrosine phosphatase 1 (Ptpmt1, Q9D622); Glycerol-3-phosphate acyltransferase; Cardiolipin synthase

Genes in the diagram
Gpam, Crls1

Metabolites
Coenzyme A; Cytidine monophosphate; Cytidine triphosphate; Dihydroxyacetone phosphate; Glycerol 3-phosphate; Hydrogen Ion; LysoPA(8:0/0:0); NAD; NADH; Octanoyl-CoA; PG(16:0/16:0); Phosphate; Pyrophosphate; Undecanoyl-CoA; Water

Reactions among these elements
1. Dihydroxyacetone phosphate + NADH => Glycerol 3-phosphate + NAD; catalyst: Glycerol-3-phosphate dehydrogenase [NAD(+)], cytoplasmic (Gpd1)
2. Octanoyl-CoA + Glycerol 3-phosphate => Coenzyme A + LysoPA(8:0/0:0); catalyst: Glycerol-3-phosphate acyltransferase (Gpam)

References
PMID 3027100, PMID 3755721, PMID 3015943, PMID 1721057, PMID 16682971, PMID 16141072